Threonine and Lysine Metabolism in Salmonella enterica
Subsystem of all_models_refined (auz107/DS_Lab), a genome-scale metabolic model of Salmonella enterica. It holds 18 reactions and 19 genes.

reaction | equation | compartment | EC | gene rule | PMID
ASPK: aspartate kinase | ATP + L-Aspartate ⇌ ADP + 4-Phospho-L-aspartate | cytosol | 2.7.2.4 | STM0002 or STM4101 or STM4220 | -
ASAD: aspartate semialdehyde dehydrogenase | Phosphate + Nicotinamide-adenine-dinucleotide-phosphate + L-Aspartate-4-semialdehyde ⇌ H + Nicotinamide-adenine-dinucleotide-phosphate--reduced + 4-Phospho-L-aspartate | cytosol | 1.2.1.11 | STM3539 | -
ATHRDHr: L allo threonine dehydrogenase | Nicotinamide-adenine-dinucleotide-phosphate + L-Allo-threonine ⇌ H + Nicotinamide-adenine-dinucleotide-phosphate--reduced + L-2-Amino-3-oxobutanoate | cytosol | 1.1.1.381 | STM1511 | -
AOBUTDs: L 2 amino 3 oxobutanoate decarboxylation spontaneous | H + L-2-Amino-3-oxobutanoate → CO2 + Aminoacetone | cytosol | 1.1.1.381 | none (spontaneous) | -
DHDPRy: dihydrodipicolinate reductase NADPH | H + Nicotinamide-adenine-dinucleotide-phosphate--reduced + 2-3-Dihydrodipicolinate → Nicotinamide-adenine-dinucleotide-phosphate + 2-3-4-5-Tetrahydrodipicolinate | cytosol | 1.3.1.26 | STM0064 | -
HSDy: homoserine dehydrogenase NADPH | Nicotinamide-adenine-dinucleotide-phosphate + L-Homoserine ⇌ H + Nicotinamide-adenine-dinucleotide-phosphate--reduced + L-Aspartate-4-semialdehyde | cytosol | 1.1.1.3 | STM4101 or STM0002 | -
DHDPS: dihydrodipicolinate synthase | Pyruvate + L-Aspartate-4-semialdehyde → 2 H2O + H + 2-3-Dihydrodipicolinate | cytosol | - | STM2489 | -
THDPS: tetrahydrodipicolinate succinylase | H2O + Succinyl-CoA + 2-3-4-5-Tetrahydrodipicolinate → Coenzyme-A + N-Succinyl-2-L-amino-6-oxoheptanedioate | cytosol | 2.3.1.117 | STM0213 | -
SDPTA: succinyldiaminopimelate transaminase | 2-Oxoglutarate + N-Succinyl-LL-2-6-diaminoheptanedioate ⇌ L-Glutamate + N-Succinyl-2-L-amino-6-oxoheptanedioate | cytosol | 2.6.1.17 | STM3468 | -
HSK: homoserine kinase | ATP + L-Homoserine → ADP + H + O-Phospho-L-homoserine | cytosol | 2.7.1.39 | STM0003 | -
THRS: threonine synthase | H2O + O-Phospho-L-homoserine → Phosphate + L-Threonine | cytosol | 4.2.3.1 | STM0004 | -
THRAi: Threonine aldolase | L-Threonine → Acetaldehyde + Glycine | cytosol | - | STM2555 or STM0934 | -
PTHRpp: phospho L threonine phosphatase periplasmic | H2O + L-Threonine-O-3-phosphate → Phosphate + L-Threonine | periplasm | 3.1.3 | STM4249 | -
SDPDS: succinyl diaminopimelate desuccinylase | H2O + N-Succinyl-LL-2-6-diaminoheptanedioate → Succinate + LL-2-6-Diaminoheptanedioate | cytosol | 3.5.1.18 | STM2483 | -
DAPE: diaminopimelate epimerase | LL-2-6-Diaminoheptanedioate ⇌ meso-2-6-Diaminoheptanedioate | cytosol | 5.1.1.7 | STM3947 | -
DAPDC: diaminopimelate decarboxylase | H + meso-2-6-Diaminoheptanedioate → CO2 + L-Lysine | cytosol | 4.1.1.20 | STM3013 | -
LYSDC: lysine decarboxylase | H + L-Lysine → CO2 + 1-5-Diaminopentane | cytosol | 4.1.1.18 | STM0234 or STM2559 | -
THRA2i: L allo Threonine Aldolase | L-Allo-threonine → Acetaldehyde + Glycine | cytosol | - | STM2555 or STM0934 | -